One subsystem of AGORA 1.03 Staphylococcus saprophyticus subsp. saprophyticus ATCC 15305, a genome-scale metabolic model of Staphylococcus saprophyticus subsp. saprophyticus ATCC 15305: 12 reactions and 8 genes.

- dCTP + 2 H2O => dUMP + Ammonium + Diphosphate in the cytosol. dCTP aminohydrolase (dUMP-forming), encoded by g.966.peg.227.
- dCMP + H2O + H+ <=> dUMP + Ammonium in the cytosol. DCMP Deaminase (EC 3.5.4.12), encoded by g.966.peg.978.
- Deoxycytidine + H2O + H+ => Deoxyuridine + Ammonium in the cytosol. Deoxycytidine Deaminase (EC 3.5.4.5), encoded by g.966.peg.227 or g.966.peg.719.
- 5,6-dihydrouracil + H2O => N-carbamoyl-beta-alaninate + H+ in the cytosol. Dihydropyrimidinase (5, 6-Dihydrouracil) (EC 3.5.2.2), encoded by g.966.peg.1323.
- dUTP + H2O => dUMP + H+ + Diphosphate in the cytosol. DUTP Diphosphatase (EC 3.6.1.-, 3.6.1.23, 3.6.1.9), encoded by g.966.peg.1182.
- 5,6-dihydrouracil + NAD+ => H+ + NADH + uracil in the cytosol. 5, 6-Dihydrouracil:NAD+ Oxidoreductase, encoded by g.966.peg.808.
- phosphate + Uridine <=> alpha-D-Ribose 1-phosphate + uracil in the cytosol. Pyrimidine-Nucleoside Phosphorylase (Uracil) (EC 2.4.2.2, 2.4.2.3), encoded by g.966.peg.2024.
- cytosine + alpha-D-Ribose 1-phosphate <=> Cytidine + phosphate in the cytosol. pyrimidine nucleoside phosphorylase cytosine, encoded by g.966.peg.2024.
- Cytidine + H2O + H+ => Ammonium + Uridine in the cytosol. Cytidine Deaminase (EC 3.5.4.5), encoded by g.966.peg.227 or g.966.peg.719.
- H+ + NADH + Thymine => 5,6-dihydrothymine + NAD+ in the cytosol. 5, 6-Dihydrothymine:NAD+ Oxidoreductase (EC 1.3.1.1), encoded by g.966.peg.808.
- 5,6-dihydrothymine + H2O => 3-Ureidoisobutyrate + H+ in the cytosol. Dihydropyrimidinase (Dihydrothymine) (EC 3.5.2.2), encoded by g.966.peg.1323.
- ATP + Deoxycytidine => ADP + dCMP + H+ in the cytosol. ATP:Deoxycitidine 5-Phosphotransferase, encoded by g.966.peg.1350.

Subsystem: Pyrimidine catabolism